One subsystem of Alcanivorax-pacificus (paromita98/RECONSTRUCTION-OF-GENOME-SCALE-METABOLIC-MODEL), a genome-scale metabolic model of Isoalcanivorax pacificus: 59 reactions and 15 genes.

1. 2,5-dioxopentanoate:NADP+ 5-oxidoreductase, EC 1.2.1.3, 1.1.1.70
   H2O + NADP + 2,5-Dioxopentanoate <=> 2 H+ + 2-Oxoglutarate + NADPH  (cytosol)
   Genes: NZ_CP004387_1_122227_120842 or NZ_CP004387_1_1313440_1312046 or NZ_CP004387_1_1556292_1557737 or NZ_CP004387_1_1605592_1607118 or NZ_CP004387_1_2084304_2082997 or NZ_CP004387_1_2840648_2839215 or NZ_CP004387_1_773321_771885
   KEGG R00264; MetaNetX MNXR106443

2. Acetaldehyde:NAD+ oxidoreductase, EC 1.2.1.5
   H2O + NAD + Acetaldehyde => 2 H+ + NADH + Acetate  (cytosol)
   Genes: NZ_CP004387_1_122227_120842 or NZ_CP004387_1_1313440_1312046 or NZ_CP004387_1_1556280_1557737 or NZ_CP004387_1_1605592_1607118 or NZ_CP004387_1_2084304_2082997 or NZ_CP004387_1_773321_771885
   KEGG R00710; MetaNetX MNXR95749

3. 3-aminopropanal:NAD+ oxidoreductase, EC 1.2.1.5
   2 H+ + NADH + beta-Alanine <=> H2O + NAD + 3-Aminopropanal  (cytosol)
   Genes: NZ_CP004387_1_122227_120842 or NZ_CP004387_1_1313440_1312046 or NZ_CP004387_1_1556280_1557737 or NZ_CP004387_1_1605592_1607118 or NZ_CP004387_1_2084304_2082997 or NZ_CP004387_1_773321_771885
   KEGG R00904; MetaNetX MNXR95748

4. Butanoate:CoA ligase (AMP-forming), EC 6.2.1.3
   ATP + CoA + Butyrate => PPi + H+ + AMP + Butyryl-CoA  (cytosol)
   KEGG R01176; MetaNetX MNXR106852

5. Palmitate:CoA ligase (AMP-forming), EC 6.2.1.3
   ATP + CoA + Palmitate => PPi + H+ + AMP + Palmitoyl-CoA  (cytosol)
   KEGG R01280; MetaNetX MNXR99153

6. D-Glyceraldehyde:NAD+ oxidoreductase, EC 1.2.1.3, 1.1.1.70
   H2O + NAD + D-Glyceraldehyde => 2 H+ + NADH + Glycerate  (cytosol)
   Genes: NZ_CP004387_1_122227_120842 or NZ_CP004387_1_1313440_1312046 or NZ_CP004387_1_1556292_1557737 or NZ_CP004387_1_1605592_1607118 or NZ_CP004387_1_2084304_2082997 or NZ_CP004387_1_773321_771885
   KEGG R01752; MetaNetX MNXR100310

7. 4-Aminobutyraldehyde:NAD+ oxidoreductase, EC 1.2.1.3, 1.1.1.70
   H2O + NADP + 4-Aminobutanal => 2 H+ + NADPH + GABA  (cytosol)
   Genes: NZ_CP004387_1_122227_120842 or NZ_CP004387_1_1313440_1312046 or NZ_CP004387_1_1556292_1557737 or NZ_CP004387_1_1605592_1607118 or NZ_CP004387_1_2084304_2082997 or NZ_CP004387_1_773321_771885
   KEGG R01986; MetaNetX MNXR94991

8. 4-aminobutanal:NAD+ 1-oxidoreductase, EC 1.2.1.3, 1.1.1.70
   H2O + NAD + 4-Aminobutanal => 2 H+ + NADH + GABA  (cytosol)
   Genes: NZ_CP004387_1_122227_120842 or NZ_CP004387_1_1313440_1312046 or NZ_CP004387_1_1556292_1557737 or NZ_CP004387_1_1605592_1607118 or NZ_CP004387_1_2084304_2082997 or NZ_CP004387_1_773321_771885
   KEGG R02549; MetaNetX MNXR95191

9. Indole-3-acetaldehyde:NAD+ oxidoreductase, EC 1.2.1.3, 1.1.1.70
   H2O + NAD + Indoleacetaldehyde <=> 2 H+ + NADH + Indoleacetate  (cytosol)
   Genes: NZ_CP004387_1_122227_120842 or NZ_CP004387_1_1313440_1312046 or NZ_CP004387_1_1556292_1557737 or NZ_CP004387_1_1605592_1607118 or NZ_CP004387_1_2084304_2082997 or NZ_CP004387_1_773321_771885
   KEGG R02678; MetaNetX MNXR95744

10. 2-Propyn-1-al:NAD+ oxidoreductase, EC 1.2.1.3, 1.1.1.70
   H2O + NAD + 2-Propyn-1-al <=> 2 H+ + NADH + Propynoate  (cytosol)
   Genes: NZ_CP004387_1_122227_120842 or NZ_CP004387_1_1313440_1312046 or NZ_CP004387_1_1556292_1557737 or NZ_CP004387_1_1605592_1607118 or NZ_CP004387_1_2084304_2082997 or NZ_CP004387_1_773321_771885
   KEGG R02940; MetaNetX MNXR107839

11. D-Glucuronolactone:NAD+ oxidoreductase, EC 1.2.1.3, 1.1.1.70
   2 H2O + NAD + Glucurone => 3 H+ + NADH + D-Glucarate  (cytosol)
   Genes: NZ_CP004387_1_122227_120842 or NZ_CP004387_1_1313440_1312046 or NZ_CP004387_1_1556292_1557737 or NZ_CP004387_1_1605592_1607118 or NZ_CP004387_1_2084304_2082997 or NZ_CP004387_1_773321_771885
   KEGG R02957; MetaNetX MNXR95753

12. 4-Trimethylammoniobutanal:NAD+ 1-oxidoreductase, EC 1.2.1.47
   H2O + NAD + 4-Trimethylammoniobutanal <=> 2 H+ + NADH + gamma-butyrobetaine  (cytosol)
   Genes: NZ_CP004387_1_122227_120842 or NZ_CP004387_1_1313383_1312028 or NZ_CP004387_1_1556292_1557737 or NZ_CP004387_1_1605592_1607118 or NZ_CP004387_1_2084304_2082997 or NZ_CP004387_1_2840648_2839215 or NZ_CP004387_1_773321_771885
   KEGG R03283; MetaNetX MNXR108074

13. 3,4-Dihydroxyphenylacetaldehyde:NAD+ oxidoreductase, EC 1.2.1.5
   H2O + NAD + Protocatechuatealdehyde <=> 2 H+ + NADH + Homoprotocatechuate  (cytosol)
   Genes: NZ_CP004387_1_122227_120842 or NZ_CP004387_1_1313440_1312046 or NZ_CP004387_1_1556280_1557737 or NZ_CP004387_1_1605592_1607118 or NZ_CP004387_1_2084304_2082997 or NZ_CP004387_1_773321_771885
   KEGG R03300; MetaNetX MNXR94831

14. (S)-Methylmalonate semialdehyde:NAD+ oxidoreductase, EC 1.2.1.3, 1.1.1.70
   H2O + NAD + 3-Oxo-2-methylpropanoate <=> 2 H+ + NADH + Methylmalonate  (cytosol)
   Genes: NZ_CP004387_1_122227_120842 or NZ_CP004387_1_1313440_1312046 or NZ_CP004387_1_1556292_1557737 or NZ_CP004387_1_1605592_1607118 or NZ_CP004387_1_2084304_2082997 or NZ_CP004387_1_773321_771885

15. Imidazole acetaldehyde:NAD+ oxidoreductase, EC 1.2.1.3, 1.1.1.70
   H2O + NAD + Imidazole acetaldehyde <=> 2 H+ + NADH + 4-Imidazoleacetate  (cytosol)
   Genes: NZ_CP004387_1_122227_120842 or NZ_CP004387_1_1313440_1312046 or NZ_CP004387_1_1556292_1557737 or NZ_CP004387_1_1605592_1607118 or NZ_CP004387_1_2084304_2082997 or NZ_CP004387_1_773321_771885
   KEGG R04065; MetaNetX MNXR95745

16. 3alpha,7alpha-Dihydroxy-5beta-cholestan-26-al:NAD+ oxidoreductase, EC 1.2.1.3, 1.1.1.70
   H2O + NAD + 3alpha,7alpha-Dihydroxy-5beta-cholestan-26-al <=> 2 H+ + NADH + 3alpha,7alpha-Dihydroxy-5beta-cholestanate  (cytosol)
   Genes: NZ_CP004387_1_122227_120842 or NZ_CP004387_1_1313440_1312046 or NZ_CP004387_1_1556292_1557737 or NZ_CP004387_1_1605592_1607118 or NZ_CP004387_1_2084304_2082997 or NZ_CP004387_1_773321_771885
   KEGG R04506; MetaNetX MNXR108934

17. 3,4-Dihydroxymandelaldehyde:NAD+ oxidoreductase, EC 1.2.1.5
   H2O + NAD + 3,4-Dihydroxymandelaldehyde <=> 2 H+ + NADH + Dihydroxymandelic acid  (cytosol)
   Genes: NZ_CP004387_1_122227_120842 or NZ_CP004387_1_1313440_1312046 or NZ_CP004387_1_1556280_1557737 or NZ_CP004387_1_1605592_1607118 or NZ_CP004387_1_2084304_2082997 or NZ_CP004387_1_773321_771885
   KEGG R04882; MetaNetX MNXR109188

18. 3-Methoxy-4-hydroxyphenylglycolaldehyde:NAD+ oxidoreductase, EC 1.2.1.5
   H2O + NAD + 3-Methoxy-4-hydroxyphenylglycolaldehyde <=> 2 H+ + NADH + Vanillylmandelic acid  (cytosol)
   Genes: NZ_CP004387_1_122227_120842 or NZ_CP004387_1_1313440_1312046 or NZ_CP004387_1_1556280_1557737 or NZ_CP004387_1_1605592_1607118 or NZ_CP004387_1_2084304_2082997 or NZ_CP004387_1_773321_771885
   KEGG R04891; MetaNetX MNXR109196

19. 5-Hydroxyindoleacetaldehyde:NAD+ oxidoreductase, EC 1.2.1.3, 1.1.1.70
   H2O + NAD + 5-Hydroxyindoleacetaldehyde <=> 2 H+ + NADH + 5-Hydroxyindoleacetate  (cytosol)
   Genes: NZ_CP004387_1_122227_120842 or NZ_CP004387_1_1313440_1312046 or NZ_CP004387_1_1556292_1557737 or NZ_CP004387_1_1605592_1607118 or NZ_CP004387_1_2084304_2082997 or NZ_CP004387_1_773321_771885
   KEGG R04903; MetaNetX MNXR109205

20. N4-Acetylaminobutanal:NAD+ oxidoreductase, EC 1.2.1.3, 1.1.1.70
   H2O + NAD + N4-Acetylaminobutanal <=> 2 H+ + NADH + 4-Acetamidobutanoate  (cytosol)
   Genes: NZ_CP004387_1_122227_120842 or NZ_CP004387_1_1313440_1312046 or NZ_CP004387_1_1556292_1557737 or NZ_CP004387_1_1605592_1607118 or NZ_CP004387_1_2084304_2082997 or NZ_CP004387_1_773321_771885
   KEGG R05050; MetaNetX MNXR101805

21. Chloroacetaldehyde:NAD+ oxidoreductase, EC 1.2.1.3, 1.1.1.70
   H2O + NAD + 2-Chloroethanal <=> 2 H+ + NADH + Chloroacetic acid  (cytosol)
   Genes: NZ_CP004387_1_122227_120842 or NZ_CP004387_1_1313440_1312046 or NZ_CP004387_1_1556292_1557737 or NZ_CP004387_1_1605592_1607118 or NZ_CP004387_1_2084304_2082997 or NZ_CP004387_1_773321_771885
   KEGG R05286; MetaNetX MNXR109457

22. Aldehyde:NAD+ oxidoreductase, EC 1.2.1.3, 1.1.1.70
   H2O + NAD + Perillaldehyde <=> 2 H+ + NADH + Perillic acid  (cytosol)
   Genes: NZ_CP004387_1_122227_120842 or NZ_CP004387_1_1313440_1312046 or NZ_CP004387_1_1556292_1557737 or NZ_CP004387_1_1605592_1607118 or NZ_CP004387_1_2084304_2082997 or NZ_CP004387_1_773321_771885
   KEGG R06366; MetaNetX MNXR110183

23. Arachidonic acid:oxygen 1-oxidoreductase, EC 1.14.15.3
   H+ + O2 + NADPH + Arachidonate => H2O + NADP + 20-HETE  (cytosol)
   Genes: NZ_CP004387_1_1502844_1503926 or NZ_CP004387_1_24911_25942 or NZ_CP004387_1_2567185_2568309 or NZ_CP004387_1_48526_49551
   KEGG R07041; MetaNetX MNXR110751

24. FACOAL140(ISO), EC 6.2.1.3
   ATP + CoA + fa1 => PPi + AMP + fa1coa  (cytosol)

25. FACOAL150(anteiso), EC 6.2.1.3
   ATP + CoA + fa4 => PPi + AMP + fa4coa  (cytosol)

26. FACOAL150(ISO), EC 6.2.1.3
   ATP + CoA + fa3 => PPi + AMP + fa3coa  (cytosol)

27. FACOAL160(ISO), EC 6.2.1.3
   ATP + CoA + fa6 => PPi + AMP + fa6coa  (cytosol)

28. FACOAL170(anteiso), EC 6.2.1.3
   ATP + CoA + fa12 => PPi + AMP + fa12coa  (cytosol)

29. FACOAL170(ISO), EC 6.2.1.3
   ATP + CoA + fa11 => PPi + AMP + fa11coa  (cytosol)

30. acyl-coenzyme A ligase, EC 6.2.1.3
   ATP + CoA + Myristic acid => PPi + H+ + AMP + Myristoyl-CoA  (cytosol)

31. Rubredoxin:NAD+ oxidoreductase, EC 1.18.1.1, 1.6.7.2
   H+ + NAD + 2 Reduced rubredoxin <=> NADH + 2 Oxidized rubredoxin  (cytosol)
   Genes: NZ_CP004387_1_2558552_2559778 or NZ_CP004387_1_3954220_3953087

32. Octane,reduced-rubredoxin:oxygen 1-oxidoreductase, EC 1.14.15.3
   2 H+ + O2 + 2 Reduced rubredoxin + Octane => H2O + 2 Oxidized rubredoxin + 1-Octanol  (cytosol)
   Genes: NZ_CP004387_1_1502844_1503926 or NZ_CP004387_1_24911_25942 or NZ_CP004387_1_2567185_2568309 or NZ_CP004387_1_48526_49551

33. fatty-acid-CoA ligase (decanoate transport via vectoral Co-A coupling), EC 6.2.1.3
   ATP [cytosol] + CoA [cytosol] + H+ [extracellular space] + Decanoate [extracellular space] => PPi [cytosol] + 2 H+ [cytosol] + AMP [cytosol] + Decanoyl-CoA [cytosol]

34. fatty-acid-CoA ligase (dodecanoate transport via vectoral Co-A coupling), EC 6.2.1.3
   ATP [cytosol] + CoA [cytosol] + H+ [extracellular space] + ddca [extracellular space] => PPi [cytosol] + 2 H+ [cytosol] + AMP [cytosol] + Lauroyl-CoA [cytosol]

35. fatty-acid-CoA ligase (tetradecanoate transport via vectoral Co-A coupling), EC 6.2.1.3
   ATP [cytosol] + CoA [cytosol] + H+ [extracellular space] + Myristic acid [extracellular space] => PPi [cytosol] + 2 H+ [cytosol] + AMP [cytosol] + Myristoyl-CoA [cytosol]

36. fatty-acid-CoA ligase (tetradecenoate transport via vectoral Co-A coupling), EC 6.2.1.3
   ATP [cytosol] + CoA [cytosol] + H+ [extracellular space] + tetradecenoate [extracellular space] => PPi [cytosol] + H+ [cytosol] + AMP [cytosol] + Tetradecenoyl-CoA [cytosol]

37. fatty-acid-CoA ligase (hexadecanoate transport via vectoral Co-A coupling), EC 6.2.1.3
   ATP [cytosol] + CoA [cytosol] + H+ [extracellular space] + Palmitate [extracellular space] => PPi [cytosol] + 2 H+ [cytosol] + AMP [cytosol] + Palmitoyl-CoA [cytosol]

38. fatty-acid-CoA ligase (hexadecenoate transport via vectoral Co-A coupling), EC 6.2.1.3
   ATP [cytosol] + CoA [cytosol] + H+ [extracellular space] + hexadecenoate [extracellular space] => PPi [cytosol] + H+ [cytosol] + AMP [cytosol] + Hexadecenoyl-CoA [cytosol]

39. fatty-acid-CoA ligase (octadecanoate transport via vectoral Co-A coupling), EC 6.2.1.3
   ATP [cytosol] + CoA [cytosol] + H+ [extracellular space] + ocdca [extracellular space] => PPi [cytosol] + 2 H+ [cytosol] + AMP [cytosol] + strcoa [cytosol]

40. fatty-acid-CoA ligase (octadecenoate transport via vectoral Co-A coupling), EC 6.2.1.3
   ATP [cytosol] + CoA [cytosol] + H+ [extracellular space] + octadecenoate [extracellular space] => PPi [cytosol] + H+ [cytosol] + AMP [cytosol] + Octadecenoyl-CoA [cytosol]

41. fatty-acid-CoA ligase (hexanoate transport via vectoral Co-A coupling), EC 6.2.1.3
   ATP [cytosol] + CoA [cytosol] + H+ [extracellular space] + Hexanoate [extracellular space] => PPi [cytosol] + 2 H+ [cytosol] + AMP [cytosol] + Hexanoyl-CoA [cytosol]

42. fatty-acid-CoA ligase (octanoate transport via vectoral Co-A coupling), EC 6.2.1.3
   ATP [cytosol] + CoA [cytosol] + H+ [extracellular space] + octanoate [extracellular space] => PPi [cytosol] + 2 H+ [cytosol] + AMP [cytosol] + Octanoyl-CoA [cytosol]

43. fatty-acid--CoA ligase (octadecynoate), EC 6.2.1.3
   ATP + CoA + octadecynoate => PPi + AMP + Octadecynoyl-CoA  (cytosol)

44. acyl-coenzyme A ligase, EC 6.2.1.3
   ATP + CoA + ocdca => PPi + H+ + AMP + strcoa  (cytosol)
   MetaNetX MNXR99164

45. acyl-coenzyme A ligase, EC 6.2.1.3
   ATP + CoA + ddca => PPi + H+ + AMP + Lauroyl-CoA  (cytosol)
   MetaNetX MNXR120051

46. fatty-acid--CoA ligase (decanoate), peroxisomal, EC 6.2.1.3
   ATP + CoA + Decanoate => PPi + H+ + AMP + Decanoyl-CoA  (cytosol)
   MetaNetX MNXR118203

47. 1-octanal dehydrogenase (NAD+), EC 1.2.1.3, 1.1.1.70
   H2O + NAD + octanal <=> 2 H+ + NADH + octanoate  (cytosol)
   Genes: NZ_CP004387_1_122227_120842 or NZ_CP004387_1_1313440_1312046 or NZ_CP004387_1_1556292_1557737 or NZ_CP004387_1_1605592_1607118 or NZ_CP004387_1_2084304_2082997 or NZ_CP004387_1_773321_771885
   MetaNetX MNXR95760

48. octanoyl-CoA ligase, EC 6.2.1.3
   ATP + CoA + octanoate => PPi + H+ + AMP + Octanoyl-CoA  (cytosol)
   MetaNetX MNXR99205

49. fatty aldehyde dehydrogenase, EC 1.2.1.3, 1.1.1.70
   H2O + NAD + 1-Octanal <=> 2 H+ + NADH + octanoate  (cytosol)
   Genes: NZ_CP004387_1_122227_120842 or NZ_CP004387_1_1313440_1312046 or NZ_CP004387_1_1556292_1557737 or NZ_CP004387_1_1605592_1607118 or NZ_CP004387_1_2084304_2082997 or NZ_CP004387_1_773321_771885

50. fatty-acid--CoA ligase (Iso-C16:1), EC 6.2.1.3
   ATP + CoA + Fatty acid (Iso-C16:1) <=> PPi + H+ + AMP + Iso-C16:1 CoA  (cytosol)

51. fatty-acid--CoA ligase (anteiso-C17:1), EC 6.2.1.3
   ATP + CoA + Fatty acid (Anteiso-C17:1) <=> PPi + H+ + AMP + Anteiso-C17:1 CoA  (cytosol)

52. fatty-acid--CoA ligase (Iso-C17:1), EC 6.2.1.3
   ATP + CoA + Fatty acid (Iso-C17:1) <=> PPi + H+ + AMP + Iso-C17:1 CoA  (cytosol)

53. fatty-acid--CoA ligase (Iso-C14:0), EC 6.2.1.3
   ATP + CoA + fa1 => PPi + AMP + Iso-C14:0 CoA  (cytosol)

54. fatty-acid--CoA ligase (anteiso-C15:0), EC 6.2.1.3
   ATP + CoA + fa4 => PPi + AMP + Anteiso-C15:0 CoA  (cytosol)

55. fatty-acid--CoA ligase (Iso-C15:0), EC 6.2.1.3
   ATP + CoA + fa3 => PPi + AMP + Iso-C15:0 CoA  (cytosol)

56. fatty-acid--CoA ligase (Iso-C16:0), EC 6.2.1.3
   ATP + CoA + fa6 => PPi + AMP + Iso-C16:0 CoA  (cytosol)

57. fatty-acid--CoA ligase (Iso-C17:0), EC 6.2.1.3
   ATP + CoA + fa11 => PPi + AMP + Iso-C17:0 CoA  (cytosol)

58. acyl coa transferase (c18:1(c9)), EC 6.2.1.3
   ATP + CoA + Oleate => PPi + H+ + AMP + cis-octadec-9-enoyl-coa  (cytosol)
   MetaNetX MNXR122919

59. 3-Butyn-1-al:NAD+ oxidoreductase, EC 1.2.1.3, 1.1.1.70
   H2O + NAD + 3-Butyn-1-al <=> 2 H+ + NADH + 3-Butynoate  (cytosol)
   Genes: NZ_CP004387_1_122227_120842 or NZ_CP004387_1_1313440_1312046 or NZ_CP004387_1_1556292_1557737 or NZ_CP004387_1_1605592_1607118 or NZ_CP004387_1_2084304_2082997 or NZ_CP004387_1_773321_771885

Subsystem: octane oxidation